iTpar (maureencarey/paradigm): Carbohydrates and related molecules
Organism: an organism or community that the file does not name
3 reactions.
The model file names no subsystems; reactions are grouped by the subsystem or pathway that their identifiers have in BiGG, VMH, KEGG or MetaCyc, so a group may be only a fragment of its pathway.

- Formamide + H2O → Formate + Ammonium in the cytoplasm. FORAMD (EC 3.5.1.49), no gene assigned.
- L Glyceraldehyde + H+ + Nicotinamide adenine dinucleotide phosphate - reduced → Glycerol + Nicotinamide adenine dinucleotide phosphate in the cytoplasm. Alcohol dehydrogenase  L glyceraldehyde to glycerol  NADP (EC 1.1.1.372), no gene assigned.
- D-Glucose + Nicotinamide adenine dinucleotide → D Glucono 1 5 lactone + H+ + Nicotinamide adenine dinucleotide - reduced in the cytoplasm. Glucose 1 dehydrogenase  NAD (EC 1.1.1.121, 1.1.1.118), no gene assigned.